Valine, leucine, and isoleucine metabolism in Homo sapiens
Subsystem of blankName (saracardoso/Metabolic_Models), a genome-scale metabolic model of Homo sapiens. It holds 52 reactions and 48 genes.

1. MAR03747, EC 2.6.1.42
   AKG + valine -> 3-methyl-2-oxobutyrate + glutamate  (cytosol)
   Genes: BCAT1

2. Formation of 2-Hydroxy-Isovalerate (MAR11479), EC 1.1.1.27
   3-methyl-2-oxobutyrate + H+ + NADH <-> NAD+ + 2-Hydroxy-Isovalerate  (cytosol)
   Genes: (LDHB and LDHA) or LDHB or LDHA or UEVLD or LDHC or LDHAL6A or LDHAL6B
   Evidence: PMID 1429566

3. MAR03777, EC 2.6.1.42
   AKG + isoleucine -> 2-oxo-3-methylvalerate + glutamate  (cytosol)
   Genes: BCAT1

4. Formation of 2-Hydroxy-3-Methyl-Valerate (MAR11476), EC 1.1.1.27
   2-oxo-3-methylvalerate + H+ + NADH <-> NAD+ + 2-Hydroxy-3-Methyl-Valerate  (cytosol)
   Genes: (LDHB and LDHA) or LDHB or LDHA or UEVLD or LDHC or LDHAL6A or LDHAL6B
   Evidence: PMID 1429566

5. MAR04797, EC 1.2.1.3
   2-methyl-3-oxopropanoate + H2O + NAD+ -> 2 H+ + methylmalonate + NADH  (cytosol)
   Genes: ALDH3A2 or ALDH2 or ALDH1B1 or ALDH9A1 or ALDH7A1
   Evidence: PMID 10947204, 10989432, 1527093, 16683190, 8120000, 8155713, 8634152, 9787093

6. MAR06923, EC 2.6.1.42, 2.6.1.6
   AKG + leucine -> 4-methyl-2-oxopentanoate + glutamate  (cytosol)
   Genes: BCAT1

7. MAR06924, EC 1.13.11.-
   4-methyl-2-oxopentanoate + O2 -> beta-hydroxy-beta-methylbutyrate + CO2  (cytosol)
   Genes: ALOXE3 or ALOX12B or IDO2
   Evidence: PMID 11027593, 11027593, 11027593, 11027593

8. MAR03769, EC 1.3.8.4
   3-methylcrotonyl-CoA + ubiquinol -> isovaleryl-CoA + ubiquinone  (mitochondria)
   Genes: IVD
   Evidence: PMID 3597357, 9214289 Closed in the default model.

9. MAR03773, EC 6.4.1.4
   3-methylcrotonyl-CoA + ATP + HCO3- -> 3-methylglutaconyl-CoA + ADP + H+ + Pi  (mitochondria)
   Genes: MCCC1 and MCCC2
   Evidence: PMID 11401427

10. MAR03775, EC 4.2.1.18
   3-methylglutaconyl-CoA + H2O <-> HMG-CoA  (mitochondria)
   Genes: AUH
   Evidence: PMID 3071703

11. Formation of 3-Methyl-Glutaconate (MAR11495)
   3-methylglutaconyl-CoA + H2O -> CoA + H+ + 3-Methyl-Glutaconate  (mitochondria)
   Evidence: PMID 7603789 Closed in the default model.

12. MAR03790, EC 1.2.3.1
   2-methyl-3-oxopropanoate + H2O + O2 -> H+ + H2O2 + methylmalonate  (cytosol)
   Genes: AOX1
   Evidence: PMID 11569919, 16143537 Closed in the default model.

13. Glycine N-Acyltransferase, Phenylacetate (MAR09941), EC 2.3.1.13
   glycine + phenylacetyl-CoA -> CoA + H+ + Phenylacetylglycine_phacgly  (cytosol) Closed in the default model.

14. Formation of 3-Hydroxy-3-Methyl-Glutarate (MAR11492)
   H2O + HMG-CoA -> CoA + H+ + 3-Hydroxy-3-Methyl-Glutarate  (cytosol)
   Evidence: PMID 11755680, 20470824

15. Formation of 3-Methyl-Glutarate (MAR11499)
   H+ + NADPH + 3-Methyl-Glutaconate -> NADP+ + 3-Methyl-Glutarate  (cytosol)
   Evidence: PMID 20882351, 21050883 Closed in the default model.

16. Formation of 3-Hydroxy-Isovalerate (MAR11525)
   H2O + 3-Hydroxyisovaleryl Coenzyme A -> CoA + H+ + 3-Hydroxyisovaleric Acid  (mitochondria)
   Evidence: PMID 4684367, 7116632 Closed in the default model.

17. MAR03206, EC 2.3.1.16
   2-methylacetoacetyl-CoA + CoA -> acetyl-CoA + propanoyl-CoA  (mitochondria)
   Genes: HADHA and HADHB and ACAA2
   Evidence: PMID 10064897, 1121274, 15043762, 2575092, 6378901, 7958339

18. Acetylation of Isoleucine (MAR10412)
   acetyl-CoA + isoleucine -> CoA + H+ + Acetyl Isoleucine (Chemspider Id: 9964364)  (mitochondria)
   Evidence: PMID 24816252 Closed in the default model.

19. Acetylation of Leucine (MAR10416)
   acetyl-CoA + leucine -> CoA + H+ + N-Acetylleucine  (mitochondria)
   Evidence: PMID 24816252 Closed in the default model.

20. MAR03208, EC 6.4.1.3
   ATP + HCO3- + propanoyl-CoA -> ADP + H+ + methylmalonyl-CoA + Pi  (mitochondria)
   Genes: PCCB and PCCA
   Evidence: PMID 2740237, 6765947

21. MAR03213, EC 5.1.99.1
   methylmalonyl-CoA -> (R)-methylmalonyl-CoA  (mitochondria)
   Genes: MCEE
   Evidence: PMID 11481338, 2862845, 3071715, 13934211, 11481338

22. MAR03215, EC 5.4.99.2
   (R)-methylmalonyl-CoA -> succinyl-CoA  (mitochondria)
   Genes: MMUT
   Evidence: PMID 2453061, 6124211, 9285782

23. MAR08787, EC 4.1.1.9
   H+ + methylmalonyl-CoA -> CO2 + propanoyl-CoA  (mitochondria)
   Genes: MLYCD Closed in the default model.

24. MAR03211, EC 1.3.8.7
   propanoyl-CoA + ubiquinone -> acrylyl-CoA + ubiquinol  (mitochondria)
   Genes: ACADM
   Evidence: PMID 10502673, 3597357, 4062874

25. MAR03796, EC 6.2.1.1, 6.2.1.17
   AMP + H+ + propanoyl-CoA -> CoA + propinol adenylate  (mitochondria)
   Genes: ACSS3 or ACSS2 or ACSS1
   Evidence: PMID 10843999, 1924964, 2009071, 2884217, 7341659 Closed in the default model.

26. (S)-Methylmalonyl Coenzyme A Hydrolase (MAR02146), EC 3.1.2.17
   H2O + methylmalonyl-CoA -> CoA + H+ + methylmalonate  (mitochondria)
   Evidence: PMID 3071714, 6885824 Closed in the default model.

27. MAR03763, EC 3.1.2.17, 1.2.1.18
   CoA + H+ + methylmalonate -> (R)-methylmalonyl-CoA + H2O  (mitochondria)
   Genes: ALDH6A1
   Evidence: PMID 3071714, 6885824 Closed in the default model.

28. MAR03744, EC 2.6.1.42
   AKG + valine -> 3-methyl-2-oxobutyrate + glutamate  (mitochondria)
   Genes: BCAT2
   Evidence: PMID 12234469, 12504794, 8938168, 9681479, 974100 Closed in the default model.

29. MAR03748, EC 1.2.1.25
   3-methyl-2-oxobutyrate + CoA + NAD+ -> CO2 + isobutyryl-CoA + NADH  (mitochondria)
   Genes: BCKDHB and TMEM91 and BCKDHA Closed in the default model.

30. MAR03751, EC 1.3.8.1, 1.3.99.12
   isobutyryl-CoA + ubiquinone -> methacrylyl-CoA + ubiquinol  (mitochondria)
   Genes: ACADS or ACADSB
   Evidence: PMID 12855692, 6401712, 6874697, 3597357 Closed in the default model.

31. MAR03753, EC 4.2.1.17
   H2O + methacrylyl-CoA -> 3-hydroxyisobutyryl-CoA  (mitochondria)
   Genes: HADHA and EHHADH and ECHS1
   Evidence: PMID 10671535, 12467702

32. MAR03755, EC 3.1.2.4
   3-hydroxyisobutyryl-CoA + H2O -> 3-hydroxyisobutyrate + CoA + H+  (mitochondria)
   Genes: HIBCH
   Evidence: PMID 11580916, 8188708

33. MAR03757, EC 1.1.1.31, 1.1.1.35
   3-hydroxyisobutyrate + NAD+ -> 2-methyl-3-oxopropanoate + H+ + NADH  (mitochondria)
   Genes: HSD17B10 or HIBADH or HADH
   Evidence: PMID 10329704, 10989433, 16466957, 16794601, 6773478, 8313870, 8687463

34. MAR03761, EC 1.2.1.18
   2-methyl-3-oxopropanoate + CoA + NAD+ -> (R)-methylmalonyl-CoA + H+ + NADH  (mitochondria)
   Genes: ALDH6A1
   Evidence: PMID 10989432, 2768248

35. MAR03795, EC 1.2.1.27
   2-methyl-3-oxopropanoate + CoA + NAD+ -> CO2 + NADH + propanoyl-CoA  (mitochondria)
   Genes: ALDH6A1
   Evidence: PMID 10989432, 1527093, 2768248, 8120000 Closed in the default model.

36. MAR08088, EC 2.6.1.22
   2-methyl-3-oxopropanoate + glutamate <-> AKG + L-3-amino-isobutanoate  (mitochondria)
   Genes: ABAT

37. MAR03778, EC 2.6.1.42
   AKG + isoleucine -> 2-oxo-3-methylvalerate + glutamate  (mitochondria)
   Genes: BCAT2
   Evidence: PMID 12234469, 12504794, 8938168, 9681479, 974100 Closed in the default model.

38. MAR06419, EC 1.2.4.4
   2-oxo-3-methylvalerate + H+ + lipoamide -> CO2 + S-(2-methylbutanoyl)-dihydrolipoamide  (mitochondria)
   Genes: BCKDHB and TMEM91 and BCKDHA
   Evidence: PMID 11839747, 12387880, 15576032 Closed in the default model.

39. MAR06420, EC 2.3.1.168
   CoA + S-(2-methylbutanoyl)-dihydrolipoamide -> 2-methylbutyryl-CoA + dihydrolipoamide  (mitochondria)
   Genes: DBT
   Evidence: PMID 1943690 Closed in the default model.

40. MAR03783, EC 1.3.8.1, 1.3.99.12
   2-methylbutyryl-CoA + ubiquinone -> tiglyl-CoA + ubiquinol  (mitochondria)
   Genes: ACADS or ACADSB
   Evidence: PMID 6401712 Closed in the default model.

41. MAR03785, EC 4.2.1.17
   H2O + tiglyl-CoA -> (S)-3-hydroxy-2-methylbutyryl-CoA  (mitochondria)
   Genes: HADHA and EHHADH and ECHS1
   Evidence: PMID 10671535, 12467702

42. MAR03823, EC 1.1.1.178, 1.1.1.35
   (S)-3-hydroxy-2-methylbutyryl-CoA + NAD+ <-> 2-methylacetoacetyl-CoA + H+ + NADH  (mitochondria)
   Genes: HSD17B10 or HADH
   Evidence: PMID 10329704, 7639524, 8687463

43. Formation of 2-Methyl-3-Hydroxy-Butyrate (MAR11482)
   (S)-3-hydroxy-2-methylbutyryl-CoA + H2O -> CoA + H+ + 2-Methyl-3-Hydroxy-Butyrate  (mitochondria)
   Evidence: PMID 10755375, 1861461, 8487503 Closed in the default model.

44. MAR03780, EC 1.2.1.25
   2-oxo-3-methylvalerate + CoA + NAD+ -> 2-methylbutyryl-CoA + CO2 + NADH  (mitochondria)
   Genes: BCKDHB and TMEM91 and BCKDHA Closed in the default model.

45. MAR03792, EC 2.6.1.22, 2.6.1.40
   2-methyl-3-oxopropanoate + glutamate <-> AKG + D-3-amino-isobutanoate  (mitochondria)
   Genes: AGXT2 or ABAT
   Evidence: PMID 5773299

46. MAR03765, EC 2.6.1.42, 2.6.1.6
   AKG + leucine -> 4-methyl-2-oxopentanoate + glutamate  (mitochondria)
   Genes: BCAT2
   Evidence: PMID 12234469, 12504794, 8938168, 9681479, 974100 Closed in the default model.

47. MAR06421, EC 1.2.4.4
   4-methyl-2-oxopentanoate + H+ + lipoamide -> CO2 + S-(3-methylbutanoyl)-dihydrolipoamide  (mitochondria)
   Genes: BCKDHB and TMEM91 and BCKDHA
   Evidence: PMID 11839747, 12387880, 15576032 Closed in the default model.

48. MAR06422, EC 2.3.1.168
   CoA + S-(3-methylbutanoyl)-dihydrolipoamide -> dihydrolipoamide + isovaleryl-CoA  (mitochondria)
   Genes: DBT
   Evidence: PMID 1943690 Closed in the default model.

49. MAR03767, EC 1.2.1.25
   4-methyl-2-oxopentanoate + CoA + NAD+ -> CO2 + isovaleryl-CoA + NADH  (mitochondria)
   Genes: BCKDHB and TMEM91 and BCKDHA

50. MAR03759, EC 1.2.1.3, 1.2.3.1
   2-methyl-3-oxopropanoate + H2O + NAD+ -> 2 H+ + methylmalonate + NADH  (mitochondria)
   Genes: ALDH3A2 or ALDH2 or ALDH1B1 or AOX1 or ALDH9A1 or ALDH7A1
   Evidence: PMID 10947204, 10989432, 1527093, 16683190, 8120000, 8155713, 8634152, 9787093 Closed in the default model.

51. MAR06416, EC 1.2.4.4
   3-methyl-2-oxobutyrate + H+ + lipoamide -> CO2 + S-(2-methylpropanoyl)-dihydrolipoamide  (mitochondria)
   Genes: BCKDHB and TMEM91 and BCKDHA
   Evidence: PMID 11839747, 12387880, 15576032 Closed in the default model.

52. MAR06417, EC 2.3.1.168
   CoA + S-(2-methylpropanoyl)-dihydrolipoamide -> dihydrolipoamide + isobutyryl-CoA  (mitochondria)
   Genes: DBT
   Evidence: PMID 9665099, 2699399, 9665099, 2699399 Closed in the default model.

Genes: HADHA, HADHB, ACAA2, PCCB, PCCA, ACADM, MCEE, MMUT, BCAT1, BCAT2, HSD17B10, HIBADH, HADH, ALDH6A1, ALDH3A2, ALDH2, ALDH1B1, ALDH9A1, ALDH7A1, DBT, BCKDHB, TMEM91, BCKDHA, ALOXE3, ALOX12B, IDO2, ABAT, MLYCD, ACADS, ACADSB, EHHADH, ECHS1, HIBCH, AOX1, IVD, MCCC1, MCCC2, AUH, AGXT2, ACSS3, ACSS2, ACSS1, LDHB, LDHA, UEVLD, LDHC, LDHAL6A, LDHAL6B